A KEGG organism pathway
Organism: Burkholderia plantarii ATCC 43733 (Prokaryotes > Bacteria > Betaproteobacteria > Burkholderia) (part 2 of 3)
Projected from a reference pathway through KEGG orthologs, so not all of it need apply to this organism.

Reaction sequence 17 (genes listed for only part of it)
Step 5: 2-Phospho-4-(cytidine 5'-diphospho)-2-C-methyl-D-erythritol <=> 2-C-Methyl-D-erythritol 2,4-cyclodiphosphate. 2-Phospho-4-(cytidine 5'-diphospho)-2-C-methyl-D-erythritol <=> 2-C-Methyl-D-erythritol 2,4-cyclodiphosphate + CMP (R05637, EC 4.6.1.12). Catalysed by 2-C-methyl-D-erythritol 2,4-cyclodiphosphate synthase: bpln_1g22940.
Step 6: 2-C-Methyl-D-erythritol 2,4-cyclodiphosphate <=> 1-Hydroxy-2-methyl-2-butenyl 4-diphosphate. 2-C-Methyl-D-erythritol 2,4-cyclodiphosphate + 2 Reduced ferredoxin <=> 1-Hydroxy-2-methyl-2-butenyl 4-diphosphate + H2O + 2 Oxidized ferredoxin (R08689, EC 1.17.7.1). Catalysed by (E)-4-hydroxy-3-methylbut-2-enyl-diphosphate synthase: bpln_1g21530. Alternatively: 1-Hydroxy-2-methyl-2-butenyl 4-diphosphate + H2O + Oxidized flavodoxin <=> 2-C-Methyl-D-erythritol 2,4-cyclodiphosphate + Reduced flavodoxin (R10859, EC 1.17.7.3). Catalysed by (E)-4-hydroxy-3-methylbut-2-enyl-diphosphate synthase: bpln_1g21530.
Step 7: 1-Hydroxy-2-methyl-2-butenyl 4-diphosphate <=> Isopentenyl diphosphate. 1-Hydroxy-2-methyl-2-butenyl 4-diphosphate + 2 Reduced ferredoxin + 2 H+ <=> Isopentenyl diphosphate + 2 Oxidized ferredoxin + H2O (R05884, EC 1.17.7.4). Catalysed by 4-hydroxy-3-methylbut-2-en-1-yl diphosphate reductase: bpln_1g29080, bpln_2g28850.
Step 8: Isopentenyl diphosphate <=> Dimethylallyl diphosphate. Reaction R01123. No gene is listed for this step.

Reaction sequence 18 (genes listed for only part of it)
Step 1: L-Aspartate <=> 4-Phospho-L-aspartate. Reaction R00480 (bpln_1g24880), as in step 1 of reaction sequence 9.
Step 2: 4-Phospho-L-aspartate <=> L-Aspartate 4-semialdehyde. Reaction R02291 (bpln_2g18830), as in step 2 of reaction sequence 9.
Step 3: L-Aspartate 4-semialdehyde <=> (2S,4S)-4-Hydroxy-2,3,4,5-tetrahydrodipicolinate. L-Aspartate 4-semialdehyde + Pyruvate <=> (2S,4S)-4-Hydroxy-2,3,4,5-tetrahydrodipicolinate + H2O (R10147, EC 4.3.3.7). Catalysed by 4-hydroxy-tetrahydrodipicolinate synthase: bpln_1g10530, bpln_1g25260, bpln_1g33320, bpln_2g09740.
Step 4: (2S,4S)-4-Hydroxy-2,3,4,5-tetrahydrodipicolinate <=> 2,3,4,5-Tetrahydrodipicolinate. 2,3,4,5-Tetrahydrodipicolinate + NAD+ + H2O <=> (2S,4S)-4-Hydroxy-2,3,4,5-tetrahydrodipicolinate + NADH + H+ (R04198, EC 1.17.1.8). Catalysed by 4-hydroxy-tetrahydrodipicolinate reductase: bpln_1g05140. Alternatively: 2,3,4,5-Tetrahydrodipicolinate + NADP+ + H2O <=> (2S,4S)-4-Hydroxy-2,3,4,5-tetrahydrodipicolinate + NADPH + H+ (R04199, EC 1.17.1.8). Catalysed by 4-hydroxy-tetrahydrodipicolinate reductase: bpln_1g05140.
Step 5: 2,3,4,5-Tetrahydrodipicolinate <=> LL-2,6-Diaminoheptanedioate. Reaction R07613. No gene is listed for this step.
Step 6: LL-2,6-Diaminoheptanedioate <=> meso-2,6-Diaminoheptanedioate (R02735, EC 5.1.1.7). Catalysed by diaminopimelate epimerase: bpln_1g34530.
Step 7: meso-2,6-Diaminoheptanedioate <=> L-Lysine. meso-2,6-Diaminoheptanedioate <=> L-Lysine + CO2 (R00451, EC 4.1.1.20). Catalysed by diaminopimelate decarboxylase: bpln_1g02840.

Reaction sequence 19 (genes listed for only part of it)
Step 1: L-Serine <=> O-Phospho-L-serine. Reaction R12344. No gene is listed for this step.
Step 2: O-Phospho-L-serine <=> N-[(2S)-2-Amino-2-carboxyethyl]-L-glutamate. O-Phospho-L-serine + L-Glutamate <=> N-[(2S)-2-Amino-2-carboxyethyl]-L-glutamate + Orthophosphate (R11705, EC 2.5.1.140). Catalysed by N-(2-amino-2-carboxyethyl)-L-glutamate synthase: bpln_2g05010.
Step 3: N-[(2S)-2-Amino-2-carboxyethyl]-L-glutamate <=> L-2,3-Diaminopropanoate. N-[(2S)-2-Amino-2-carboxyethyl]-L-glutamate + NAD+ + H2O <=> 2-Oxoglutarate + L-2,3-Diaminopropanoate + NADH + H+ (R11655, EC 1.5.1.51). Catalysed by N-[(2S)-2-amino-2-carboxyethyl]-L-glutamate dehydrogenase: bpln_2g05020.
Step 4: L-2,3-Diaminopropanoate + Citrate <=> 2-[(L-Alanin-3-ylcarbamoyl)methyl]-2-hydroxybutanedioate. ATP + L-2,3-Diaminopropanoate + Citrate <=> AMP + Diphosphate + 2-[(L-Alanin-3-ylcarbamoyl)methyl]-2-hydroxybutanedioate (R12308, EC 6.3.2.54). Catalysed by L-2,3-diaminopropanoate---citrate ligase: bpln_2g05050.
Step 5: 2-[(L-Alanin-3-ylcarbamoyl)methyl]-2-hydroxybutanedioate <=> 2-[(2-Aminoethylcarbamoyl)methyl]-2-hydroxybutanedioate. 2-[(L-Alanin-3-ylcarbamoyl)methyl]-2-hydroxybutanedioate <=> 2-[(2-Aminoethylcarbamoyl)methyl]-2-hydroxybutanedioate + CO2 (R12309, EC 4.1.1.117). Catalysed by 2-[(L-alanin-3-ylcarbamoyl)methyl]-2-hydroxybutanedioate decarboxylase: bpln_2g05080.
Step 6: 2-[(2-Aminoethylcarbamoyl)methyl]-2-hydroxybutanedioate <=> 2-[(L-Alanin-3-ylcarbamoyl)methyl]-3-(2-aminoethylcarbamoyl)-2-hydroxypropanoate. ATP + 2-[(2-Aminoethylcarbamoyl)methyl]-2-hydroxybutanedioate + L-2,3-Diaminopropanoate <=> AMP + Diphosphate + 2-[(L-Alanin-3-ylcarbamoyl)methyl]-3-(2-aminoethylcarbamoyl)-2-hydroxypropanoate (R12311, EC 6.3.2.55). Catalysed by 2-[(L-alanin-3-ylcarbamoyl)methyl]-3-(2-aminoethylcarbamoyl)-2-hydroxypropanoate/diaminobutyryl-citryl-ethanolamine synthase: bpln_2g05060.
Step 7: 2-[(L-Alanin-3-ylcarbamoyl)methyl]-3-(2-aminoethylcarbamoyl)-2-hydroxypropanoate <=> Staphyloferrin B. ATP + 2-[(L-Alanin-3-ylcarbamoyl)methyl]-3-(2-aminoethylcarbamoyl)-2-hydroxypropanoate + 2-Oxoglutarate <=> AMP + Diphosphate + Staphyloferrin B (R12312, EC 6.3.2.56). Catalysed by staphyloferrin B/achromobactin synthase: bpln_2g05030.

Reaction sequence 20 (genes listed for only part of it)
Step 1: D-Glucose 1-phosphate <=> ADP-glucose. Reaction R00948. No gene is listed for this step.
Step 2: ADP-glucose <=> Amylose. ADP-glucose + Amylose <=> ADP + Amylose (R02421, EC 2.4.1.21). Catalysed by starch synthase: bpln_1g19240.
Step 3: Amylose <=> Starch (R02110, EC 2.4.1.18). Catalysed by 1,4-alpha-glucan branching enzyme: bpln_2g09120.
Step 4: Starch <=> Maltodextrin. Starch + n H2O <=> (n+1) Maltodextrin (R11261, EC 3.2.1.68). Catalysed by isoamylase: bpln_2g09110, bpln_2g21040.
Step 5: Maltodextrin <=> 1-alpha-D-[(1->4)-alpha-D-Glucosyl](n-1)-alpha-D-glucopyranoside (R01824, EC 5.4.99.15). Catalysed by (1->4)-alpha-D-glucan 1-alpha-D-glucosylmutase: bpln_2g09080.
Step 6: 1-alpha-D-[(1->4)-alpha-D-Glucosyl](n-1)-alpha-D-glucopyranoside <=> alpha,alpha-Trehalose. 1-alpha-D-[(1->4)-alpha-D-Glucosyl](n-1)-alpha-D-glucopyranoside + H2O <=> alpha,alpha-Trehalose + Maltodextrin (R11256, EC 3.2.1.141). Catalysed by maltooligosyltrehalose trehalohydrolase: bpln_2g09100.

Reaction sequence 21 (genes listed for only part of it)
Step 1: Ammonia <=> L-Glutamine. ATP + L-Glutamate + Ammonia <=> ADP + Orthophosphate + L-Glutamine (R00253, EC 6.3.1.2). Catalysed by glutamine synthetase: bpln_1g25920, bpln_1g26030, bpln_2g20640.
Step 2: L-Glutamine <=> Carbamoyl phosphate. 2 ATP + L-Glutamine + HCO3- + H2O <=> 2 ADP + Orthophosphate + L-Glutamate + Carbamoyl phosphate (R00575, EC 6.3.5.5). Catalysed by carbamoyl-phosphate synthase large subunit: bpln_1g11810; carbamoyl-phosphate synthase small subunit: bpln_1g11780.
Step 3: Carbamoyl phosphate <=> L-Citrulline. Carbamoyl phosphate + L-Ornithine <=> Orthophosphate + L-Citrulline (R01398, EC 2.1.3.3). Catalysed by ornithine carbamoyltransferase: bpln_1g29630.
Step 4: L-Citrulline <=> N-(L-Arginino)succinate. ATP + L-Citrulline + L-Aspartate <=> AMP + Diphosphate + N-(L-Arginino)succinate (R01954, EC 6.3.4.5). Catalysed by argininosuccinate synthase: bpln_1g25750, bpln_1g33620.
Step 5: N-(L-Arginino)succinate <=> L-Arginine. N-(L-Arginino)succinate <=> Fumarate + L-Arginine (R01086, EC 4.3.2.1). Catalysed by argininosuccinate lyase: bpln_1g28500.
Step 6: L-Arginine <=> CO2 + Ammonia. Reaction R13308. No gene is listed for this step.

Reaction sequence 22 (genes listed for only part of it)
Step 1: Dimethylallyl diphosphate + Isopentenyl diphosphate <=> Geranyl diphosphate. Dimethylallyl diphosphate + Isopentenyl diphosphate <=> Diphosphate + Geranyl diphosphate (R01658, EC 2.5.1.1). Catalysed by farnesyl diphosphate synthase: bpln_2g21660.
Step 2: Geranyl diphosphate + Isopentenyl diphosphate <=> trans,trans-Farnesyl diphosphate. Geranyl diphosphate + Isopentenyl diphosphate <=> Diphosphate + trans,trans-Farnesyl diphosphate (R02003, EC 2.5.1.10). Catalysed by farnesyl diphosphate synthase: bpln_2g21660.
Step 3: trans,trans-Farnesyl diphosphate + Isopentenyl diphosphate <=> Geranylgeranyl diphosphate. Reaction R02061. No gene is listed for this step.

Further reactions
- trans,trans-Farnesyl diphosphate <=> Presqualene diphosphate. 2 trans,trans-Farnesyl diphosphate <=> Diphosphate + Presqualene diphosphate (R00702, EC 2.5.1.21). Catalysed by farnesyl-diphosphate farnesyltransferase: bpln_2g28380.
- Presqualene diphosphate <=> Squalene. Presqualene diphosphate + NADPH + H+ <=> Diphosphate + Squalene + NADP+ (R02872, EC 2.5.1.21). Catalysed by farnesyl-diphosphate farnesyltransferase: bpln_2g28380.
- OPC8-CoA <=> trans-2-Enoyl-OPC8-CoA. OPC8-CoA + FAD <=> trans-2-Enoyl-OPC8-CoA + FADH2 (R07888, EC 1.3.3.6). Catalysed by acyl-CoA oxidase: bpln_1g17960.
- 3-Oxo-OPC8-CoA <=> OPC6-CoA. OPC6-CoA + Acetyl-CoA <=> CoA + 3-Oxo-OPC8-CoA (R07891, EC 2.3.1.16). Catalysed by acetyl-CoA acyltransferase: bpln_1g22340, bpln_1g31340.
- OPC6-CoA <=> trans-2-Enoyl-OPC6-CoA. OPC6-CoA + FAD <=> trans-2-Enoyl-OPC6-CoA + FADH2 (R07892, EC 1.3.3.6). Catalysed by acyl-CoA oxidase: bpln_1g17960.
- 3-Oxo-OPC6-CoA <=> OPC4-CoA. OPC4-CoA + Acetyl-CoA <=> CoA + 3-Oxo-OPC6-CoA (R07895, EC 2.3.1.16). Catalysed by acetyl-CoA acyltransferase: bpln_1g22340, bpln_1g31340.
- OPC4-CoA <=> trans-2-Enoyl-OPC4-CoA. OPC4-CoA + FAD <=> trans-2-Enoyl-OPC4-CoA + FADH2 (R07896, EC 1.3.3.6). Catalysed by acyl-CoA oxidase: bpln_1g17960.
- 3-Oxo-OPC4-CoA <=> (+)-7-Isojasmonic acid CoA. (+)-7-Isojasmonic acid CoA + Acetyl-CoA <=> CoA + 3-Oxo-OPC4-CoA (R07899, EC 2.3.1.16). Catalysed by acetyl-CoA acyltransferase: bpln_1g22340, bpln_1g31340.
- Geranylgeranyl diphosphate <=> Prephytoene diphosphate. 2 Geranylgeranyl diphosphate <=> Diphosphate + Prephytoene diphosphate (R02065, EC 2.5.1.32). Catalysed by 15-cis-phytoene synthase: bpln_1g22870.
- Prephytoene diphosphate <=> 15-cis-Phytoene. Prephytoene diphosphate <=> Diphosphate + 15-cis-Phytoene (R04218, EC 2.5.1.32). Catalysed by 15-cis-phytoene synthase: bpln_1g22870.
- Acetyl-CoA <=> Acetoacetyl-CoA. 2 Acetyl-CoA <=> CoA + Acetoacetyl-CoA (R00238, EC 2.3.1.16, 2.3.1.9). Catalysed by acetyl-CoA C-acetyltransferase: bpln_1g20210, bpln_1g21310, bpln_1g22340, bpln_1g33180, bpln_2g15920; acetyl-CoA acyltransferase: bpln_1g22340, bpln_1g31340.
- trans-Anhydromevalonate 5-phosphate <=> Isopentenyl phosphate. trans-Anhydromevalonate 5-phosphate <=> Isopentenyl phosphate + CO2 (R12895, EC 4.1.1.126). Catalysed by flavin prenyltransferase: bpln_1g03760.
- Chorismate <=> Isochorismate (R01717, EC 5.4.4.2). Catalysed by salicylate biosynthesis isochorismate synthase: bpln_1g19150.
- Demethylmenaquinol <=> Menaquinol. Demethylmenaquinol + S-Adenosyl-L-methionine <=> Menaquinol + S-Adenosyl-L-homocysteine (R09736, EC 2.1.1.163). Catalysed by demethylmenaquinone methyltransferase / 2-methoxy-6-polyprenyl-1,4-benzoquinol methylase: bpln_1g31490.
- D-Fructose 6-phosphate <=> D-Mannose 6-phosphate. D-Mannose 6-phosphate <=> D-Fructose 6-phosphate (R00772, EC 5.3.1.8). Catalysed by mannose-1-phosphate guanylyltransferase / mannose-6-phosphate isomerase: bpln_1g06250, bpln_2g06820, bpln_2g22240.
- D-Mannose 6-phosphate <=> D-Mannose 1-phosphate (R01818, EC 5.4.2.8). Catalysed by phosphomannomutase / phosphoglucomutase: bpln_1g07270.
- D-Mannose 1-phosphate <=> GDP-mannose. GTP + D-Mannose 1-phosphate <=> Diphosphate + GDP-mannose (R00885, EC 2.7.7.13). Catalysed by mannose-1-phosphate guanylyltransferase / mannose-6-phosphate isomerase: bpln_1g06250, bpln_2g06820, bpln_2g22240.
- L-Galactose <=> L-Galactono-1,4-lactone. L-Galactose + NAD+ <=> L-Galactono-1,4-lactone + NADH + H+ (R07675, EC 1.1.1.122). Catalysed by D-threo-aldose 1-dehydrogenase: bpln_2g25050.
- Uroporphyrinogen III <=> Precorrin 2. 2 S-Adenosyl-L-methionine + Uroporphyrinogen III <=> 2 S-Adenosyl-L-homocysteine + Precorrin 2 (R03194, EC 2.1.1.107). Catalysed by uroporphyrin-III C-methyltransferase: bpln_1g28910, bpln_2g17500; uroporphyrinogen III methyltransferase / synthase: bpln_1g28460.
- Anthraniloyl-CoA <=> 2-Methylquinolin-4-ol. Anthraniloyl-CoA + 2 Malonyl-CoA <=> 2-Methylquinolin-4-ol + 3 CO2 + 3 CoA (R12049, EC 2.3.1.-). Catalysed by acyl carrier protein: bpln_1g01420, bpln_1g09490, bpln_1g12380, bpln_1g12390, bpln_1g18750.
- Indoleglycerol phosphate <=> Indole. Indoleglycerol phosphate <=> Indole + D-Glyceraldehyde 3-phosphate (R02340, EC 4.2.1.20). Catalysed by tryptophan synthase alpha chain: bpln_2g18770; tryptophan synthase beta chain: bpln_2g18790.
- L-Methionine <=> S-Adenosyl-L-methionine. Orthophosphate + Diphosphate + S-Adenosyl-L-methionine <=> ATP + L-Methionine + H2O (R00177, EC 2.5.1.6). Catalysed by S-adenosylmethionine synthetase: bpln_1g34510.
- L-4-Hydroxyphenylglycine + L-Arginine + L-Serine <=> Nocardicin G. 5 ATP + 3 L-4-Hydroxyphenylglycine + L-Arginine + L-Serine + H2O <=> 5 AMP + 5 Diphosphate + Nocardicin G + L-4-Hydroxyphenylglycyl-L-arginine (R10880). Catalysed by MbtH protein: bpln_2g17690.
- Phosphoenolpyruvate <=> 3-Phosphonopyruvate (R00661, EC 5.4.2.9). Catalysed by phosphoenolpyruvate phosphomutase: bpln_2g12610.
- 3-Phosphonopyruvate <=> Phosphonoacetaldehyde. 3-Phosphonopyruvate <=> Phosphonoacetaldehyde + CO2 (R04053, EC 4.1.1.82). Catalysed by phosphonopyruvate decarboxylase: bpln_2g12600.
- L-Serine <=> O-Acetyl-L-serine. L-Serine + Acetyl-CoA <=> O-Acetyl-L-serine + CoA (R00586, EC 2.3.1.30). Catalysed by serine O-acetyltransferase: bpln_1g24970, bpln_2g00750.
- Prephenate <=> L-Arogenate. Oxaloacetate + L-Arogenate <=> L-Aspartate + Prephenate (R01731, EC 2.6.1.57). Catalysed by aromatic-amino-acid transaminase: bpln_1g26640, bpln_2g13600.
- L-Arogenate <=> L-Phenylalanine. L-Arogenate <=> L-Phenylalanine + H2O + CO2 (R00691, EC 4.2.1.51, 4.2.1.91). Catalysed by cyclohexadienyl dehydratase: bpln_1g00750; chorismate mutase / prephenate dehydratase: bpln_1g07830, bpln_1g08690.
- 3-Dehydroshikimate <=> 3,4-Dihydroxybenzoate. 3-Dehydroshikimate <=> 3,4-Dihydroxybenzoate + H2O (R01627, EC 4.2.1.118). Catalysed by 3-dehydroshikimate dehydratase: bpln_2g05320.
- L-Glutamate + L-Cysteine => gamma-L-Glutamyl-L-cysteine. ATP + L-Glutamate + L-Cysteine <=> ADP + Orthophosphate + gamma-L-Glutamyl-L-cysteine (R00894, EC 6.3.2.2). Catalysed by glutamate---cysteine ligase: bpln_1g32620, bpln_1g35090.
- L-Histidine => Hercynine. L-Histidine + 3 S-Adenosyl-L-methionine + H+ <=> Hercynine + 3 S-Adenosyl-L-homocysteine (R01169, EC 2.1.1.44). Catalysed by L-histidine Nalpha-methyltransferase: bpln_2g24000.
- trans,trans-Farnesyl diphosphate <=> di-trans,poly-cis-Undecaprenyl diphosphate. trans,trans-Farnesyl diphosphate + 8 Isopentenyl diphosphate <=> di-trans,poly-cis-Undecaprenyl diphosphate + 8 Diphosphate (R06447, EC 2.5.1.31). Catalysed by undecaprenyl diphosphate synthase: bpln_1g24200.
- trans,trans-Farnesyl diphosphate <=> all-trans-Octaprenyl diphosphate. trans,trans-Farnesyl diphosphate + 5 Isopentenyl diphosphate <=> all-trans-Octaprenyl diphosphate + 5 Diphosphate (R09248, EC 2.5.1.90). Catalysed by octaprenyl-diphosphate synthase: bpln_1g04540.
- S-Farnesyl protein <=> Protein C-terminal S-farnesyl-L-cysteine. S-Farnesyl protein + H2O <=> Protein C-terminal S-farnesyl-L-cysteine + Peptide (R09845, EC 3.4.24.84). Catalysed by STE24 endopeptidase: bpln_1g09040.
- Acyl-carrier protein + Malonyl-CoA <=> Malonyl-[acyl-carrier protein]. Malonyl-CoA + Acyl-carrier protein <=> CoA + Malonyl-[acyl-carrier protein] (R01626, EC 2.3.1.39). Catalysed by [acyl-carrier-protein] S-malonyltransferase: bpln_1g09470, bpln_1g11650.
- Acetyl-CoA <=> Malonyl-CoA. ATP + Acetyl-CoA + HCO3- <=> ADP + Orthophosphate + Malonyl-CoA (R00742, EC 6.4.1.2). Catalysed by acetyl-CoA carboxylase, biotin carboxylase subunit: bpln_1g04770; acetyl-CoA carboxylase carboxyl transferase subunit alpha: bpln_1g24900; acetyl-CoA carboxylase carboxyl transferase subunit beta: bpln_2g18760; acetyl-CoA carboxylase biotin carboxyl carrier protein: bpln_1g04780.
- Acetaldehyde <=> Acetate. Acetaldehyde + NAD+ + H2O <=> Acetate + NADH + H+ (R00710, EC 1.2.1.3). Catalysed by aldehyde dehydrogenase (NAD+): bpln_1g28420, bpln_2g16870, bpln_2g26180.
- Acetate <=> Acetyl-CoA. ATP + Acetate + CoA <=> AMP + Diphosphate + Acetyl-CoA (R00235, EC 6.2.1.1). Catalysed by acetyl-CoA synthetase: bpln_1g12960, bpln_1g26450, bpln_2g08890.
- Propanoyl-CoA + Acetyl-CoA <=> 2-Methylacetoacetyl-CoA. Propanoyl-CoA + Acetyl-CoA <=> CoA + 2-Methylacetoacetyl-CoA (R00927, EC 2.3.1.16). Catalysed by acetyl-CoA acyltransferase: bpln_1g22340, bpln_1g31340.
- cis-beta-D-Glucosyl-2-hydroxycinnamate <=> cis-2-Hydroxycinnamate. cis-beta-D-Glucosyl-2-hydroxycinnamate + H2O <=> cis-2-Hydroxycinnamate + D-Glucose (R04998, EC 3.2.1.21). Catalysed by beta-glucosidase: bpln_2g26540.
- Acetaldehyde <=> Acetate. Acetaldehyde + NADP+ + H2O <=> Acetate + NADPH + H+ (R00711, EC 1.2.1.-). Catalysed by aldehyde dehydrogenase: bpln_1g00910.
- Malonyl-CoA <=> Dodecanoyl-[acyl-carrier protein]. Malonyl-CoA + Acetyl-CoA <=> Dodecanoyl-[acyl-carrier protein] (R11671). Catalysed by 3-oxoacyl-[acyl-carrier protein] reductase: bpln_1g09480, bpln_1g12490, bpln_1g17840, bpln_1g18780, bpln_1g21220, bpln_1g23280, bpln_1g27430, bpln_1g28430, bpln_2g04060, bpln_2g15140, bpln_2g19100; [acyl-carrier-protein] S-malonyltransferase: bpln_1g09470, bpln_1g11650.
- 4-Hydroxybenzoyl-CoA <=> 4-Hydroxybenzoate. 4-Hydroxybenzoyl-CoA + H2O <=> 4-Hydroxybenzoate + CoA (R01301, EC 3.1.2.23). Catalysed by 4-hydroxybenzoyl-CoA thioesterase: bpln_2g15030.
- Pyruvate <=> Phosphoenolpyruvate. ATP + Pyruvate + H2O <=> AMP + Phosphoenolpyruvate + Orthophosphate (R00199, EC 2.7.9.2). Catalysed by pyruvate, water dikinase: bpln_1g24070.
- Pyruvate <=> Phosphoenolpyruvate. ATP + Pyruvate <=> ADP + Phosphoenolpyruvate (R00200, EC 2.7.1.40). Catalysed by pyruvate kinase: bpln_1g30230.
- Pyruvate <=> Acetyl-CoA. Pyruvate + CoA + NAD+ <=> Acetyl-CoA + CO2 + NADH + H+ (R00209, EC 1.2.1.104). Catalysed by pyruvate dehydrogenase E1 component: bpln_1g10480, bpln_1g25680, bpln_2g09020; dihydrolipoyl dehydrogenase: bpln_1g15900, bpln_1g25660, bpln_2g02850; pyruvate dehydrogenase E2 component (dihydrolipoyllysine-residue acetyltransferase): bpln_1g21770, bpln_1g25670.
- Oxaloacetate <=> Phosphoenolpyruvate. GTP + Oxaloacetate <=> GDP + Phosphoenolpyruvate + CO2 (R00431, EC 4.1.1.32). Catalysed by phosphoenolpyruvate carboxykinase (GTP): bpln_1g11540.
- Oxaloacetate <=> Phosphoenolpyruvate. ITP + Oxaloacetate <=> IDP + Phosphoenolpyruvate + CO2 (R00726, EC 4.1.1.32). Catalysed by phosphoenolpyruvate carboxykinase (GTP): bpln_1g11540.
- 4-Coumarate <=> 4-Hydroxystyrene. 4-Coumarate <=> 4-Hydroxystyrene + CO2 (R02952, EC 4.1.1.102). Catalysed by flavin prenyltransferase: bpln_1g03760.
- Feruloyl-CoA <=> 4-Hydroxy-3-methoxyphenyl-beta-hydroxypropanoyl-CoA. Feruloyl-CoA + H2O <=> 4-Hydroxy-3-methoxyphenyl-beta-hydroxypropanoyl-CoA (R05772, EC 4.1.2.61). Catalysed by feruloyl-CoA hydratase/lyase: bpln_2g16800.
- 4-Hydroxy-3-methoxyphenyl-beta-hydroxypropanoyl-CoA <=> 4-Hydroxy-3-methoxy-benzaldehyde. 4-Hydroxy-3-methoxyphenyl-beta-hydroxypropanoyl-CoA <=> 4-Hydroxy-3-methoxy-benzaldehyde + Acetyl-CoA (R05773, EC 4.1.2.61). Catalysed by feruloyl-CoA hydratase/lyase: bpln_2g16800.
- Sinapyl alcohol <=> Syringyl lignin (R03919, EC 1.11.1.21). Catalysed by catalase-peroxidase: bpln_2g01920, bpln_2g28160.
- (S)-4-Hydroxymandelate <=> 4-Hydroxyphenylglyoxylate. (S)-4-Hydroxymandelate + Oxygen <=> 4-Hydroxyphenylglyoxylate + Hydrogen peroxide (R06633, EC 1.1.3.46). Catalysed by 4-hydroxymandelate oxidase: bpln_1g26350.
- 4-Hydroxyphenylglyoxylate <=> L-4-Hydroxyphenylglycine. 4-Hydroxyphenylglyoxylate + L-Tyrosine <=> L-4-Hydroxyphenylglycine + 3-(4-Hydroxyphenyl)pyruvate (R06626, EC 2.6.1.103). Catalysed by (S)-3,5-dihydroxyphenylglycine transaminase: bpln_1g14050.
- L-Tyrosine <=> 3-(4-Hydroxyphenyl)pyruvate. L-Tyrosine + 2-Oxoglutarate <=> 3-(4-Hydroxyphenyl)pyruvate + L-Glutamate (R00734, EC 2.6.1.57, 2.6.1.9). Catalysed by histidinol-phosphate aminotransferase: bpln_1g03210, bpln_1g32050; aromatic-amino-acid transaminase: bpln_1g26640, bpln_2g13600.
- Coniferyl alcohol <=> Guaiacyl lignin (R02596, EC 1.11.1.21). Catalysed by catalase-peroxidase: bpln_2g01920, bpln_2g28160.
- 4-Coumaryl alcohol <=> p-Hydroxyphenyl lignin (R04007, EC 1.11.1.21). Catalysed by catalase-peroxidase: bpln_2g01920, bpln_2g28160.
- Dimethylallyl diphosphate <=> tRNA containing 6-isopentenyladenosine. Dimethylallyl diphosphate + tRNA adenine <=> Diphosphate + tRNA containing 6-isopentenyladenosine (R01122, EC 2.5.1.75). Catalysed by tRNA dimethylallyltransferase: bpln_1g06210.
- Dimethylallyl diphosphate <=> 1-Hydroxy-2-methyl-2-butenyl 4-diphosphate. Dimethylallyl diphosphate + 2 Oxidized ferredoxin + H2O <=> 1-Hydroxy-2-methyl-2-butenyl 4-diphosphate + 2 Reduced ferredoxin + 2 H+ (R08210, EC 1.17.7.4). Catalysed by 4-hydroxy-3-methylbut-2-en-1-yl diphosphate reductase: bpln_1g29080, bpln_2g28850.
- Menaquinone <=> Menaquinol. Menaquinone + H+ + NADH <=> Menaquinol + NAD+ (R02964, EC 1.6.5.2). Catalysed by NAD(P)H dehydrogenase (quinone): bpln_1p0990; NAD(P)H dehydrogenase (quinone): bpln_1g15250.
- Isochorismate <=> Salicylate. Isochorismate <=> Salicylate + Pyruvate (R06602, EC 4.2.99.21). Catalysed by isochorismate pyruvate lyase: bpln_1g19140.
- Phylloquinol <=> Phylloquinone. Phylloquinone + NADH + H+ <=> Phylloquinol + NAD+ (R03816, EC 1.6.5.2). Catalysed by NAD(P)H dehydrogenase (quinone): bpln_1p0990; NAD(P)H dehydrogenase (quinone): bpln_1g15250.
- L-Valine <=> 3-Methyl-2-oxobutanoic acid. L-Valine + Pyruvate <=> 3-Methyl-2-oxobutanoic acid + L-Alanine (R01215, EC 2.6.1.66). Catalysed by alanine-synthesizing transaminase: bpln_1g21930.
- 2-Oxoglutarate <=> Succinyl-CoA. 2-Oxoglutarate + CoA + NAD+ <=> Succinyl-CoA + CO2 + NADH + H+ (R08549, EC 1.2.1.105). Catalysed by 2-oxoglutarate dehydrogenase E1 component: bpln_1g15880, bpln_2g27820; dihydrolipoyl dehydrogenase: bpln_1g15900, bpln_1g25660, bpln_2g02850; 2-oxoglutarate dehydrogenase E2 component (dihydrolipoamide succinyltransferase): bpln_1g15890.
- L-Glutamate <=> 2-Oxoglutarate. 2 L-Glutamate + NADP+ <=> L-Glutamine + 2-Oxoglutarate + NADPH + H+ (R00114, EC 1.4.1.13). Catalysed by glutamate synthase (NADPH) large chain: bpln_1g03020; glutamate synthase (NADPH) small chain: bpln_1g03030.
- L-Glutamate <=> L-Glutamyl 5-phosphate. ATP + L-Glutamate <=> ADP + L-Glutamyl 5-phosphate (R00239, EC 2.7.2.11). Catalysed by glutamate 5-kinase: bpln_1g04580, bpln_2g27670.
- L-Glutamate <=> N-Acetyl-L-glutamate. Acetyl-CoA + L-Glutamate <=> CoA + N-Acetyl-L-glutamate (R00259, EC 2.3.1.1). Catalysed by glutamate N-acetyltransferase / amino-acid N-acetyltransferase: bpln_1g04440, bpln_2g27620; amino-acid N-acetyltransferase: bpln_1g25990.
- N-Acetyl-L-glutamate <=> N-Acetyl-L-glutamate 5-phosphate. ATP + N-Acetyl-L-glutamate <=> ADP + N-Acetyl-L-glutamate 5-phosphate (R02649, EC 2.7.2.8). Catalysed by acetylglutamate kinase: bpln_1g34630.
- L-Glutamate + L-Aspartate 4-semialdehyde <=> 2-Oxoglutarate + L-2,4-Diaminobutanoate (R06977, EC 2.6.1.76). Catalysed by diaminobutyrate-2-oxoglutarate transaminase: bpln_2g27190.
- Uroporphyrinogen I <=> Coproporphyrinogen I. Uroporphyrinogen I <=> Coproporphyrinogen I + 4 CO2 (R04972, EC 4.1.1.37). Catalysed by uroporphyrinogen decarboxylase: bpln_1g00760.
- Protoporphyrin <=> Magnesium protoporphyrin. ATP + Protoporphyrin + Magnesium cation + H2O <=> ADP + Orthophosphate + Magnesium protoporphyrin + 2 H+ (R03877, EC 6.6.1.1). Catalysed by magnesium chelatase subunit I: bpln_1g17030.
- Heme <=> Heme O. Heme + H2O + trans,trans-Farnesyl diphosphate <=> Heme O + Diphosphate (R07411, EC 2.5.1.141). Catalysed by heme o synthase: bpln_1g32350.
- Heme O <=> Heme A. Heme O + H2O + 2 Acceptor <=> Heme A + 2 Reduced acceptor (R07412, EC 1.17.99.9). Catalysed by heme a synthase: bpln_1g32360.
- Heme <=> Biliverdin-IX-delta. Heme + 3 Reduced acceptor + 3 Oxygen <=> Biliverdin-IX-delta + CO + Fe2+ + 3 Acceptor + 3 H2O (R11816, EC 1.14.99.58). Catalysed by heme oxygenase (biliverdin-IX-beta and delta-forming): bpln_1g01840.
- 3-Phospho-D-glycerate <=> 3-Phospho-D-glyceroyl phosphate. ATP + 3-Phospho-D-glycerate <=> ADP + 3-Phospho-D-glyceroyl phosphate (R01512, EC 2.7.2.3). Catalysed by phosphoglycerate kinase: bpln_1g30240.
- 3-Phospho-D-glycerate <=> 3-Phosphonooxypyruvate. 3-Phospho-D-glycerate + NAD+ <=> 3-Phosphonooxypyruvate + NADH + H+ (R01513, EC 1.1.1.95). Catalysed by D-3-phosphoglycerate dehydrogenase / 2-oxoglutarate reductase: bpln_1g01080, bpln_1g34980, bpln_2g15760.
- L-Serine <=> Pyruvate. L-Serine <=> Pyruvate + Ammonia (R00220, EC 4.3.1.17, 4.3.1.19). Catalysed by L-serine dehydratase: bpln_1g00950, bpln_2g07070; threonine dehydratase: bpln_1g22980, bpln_1g31530, bpln_2g09820.
- L-Serine <=> O-Phospho-L-serine. O-Phospho-L-serine + H2O <=> L-Serine + Orthophosphate (R00582, EC 3.1.3.3). Catalysed by phosphoserine phosphatase: bpln_1g20180.
- O-Phospho-L-serine <=> 3-Phosphonooxypyruvate. O-Phospho-L-serine + 2-Oxoglutarate <=> 3-Phosphonooxypyruvate + L-Glutamate (R04173, EC 2.6.1.52). Catalysed by phosphoserine aminotransferase: bpln_1g08680, bpln_2g03610.
- L-Serine <=> L-Cysteine. L-Serine + Hydrogen sulfide <=> L-Cysteine + H2O (R00891, EC 4.2.1.22). Catalysed by cystathionine beta-synthase: bpln_2g04310.
- L-Serine <=> L-Cystathionine. L-Serine + L-Homocysteine <=> L-Cystathionine + H2O (R01290, EC 4.2.1.22). Catalysed by cystathionine beta-synthase: bpln_2g04310.
- L-Cystathionine <=> L-Homocysteine. L-Cystathionine + H2O <=> L-Homocysteine + Ammonia + Pyruvate (R01286, EC 4.4.1.13). Catalysed by cysteine-S-conjugate beta-lyase: bpln_1g20190.
- L-Homocysteine <=> L-Methionine. 5-Methyltetrahydrofolate + L-Homocysteine <=> Tetrahydrofolate + L-Methionine (R00946, EC 2.1.1.13). Catalysed by 5-methyltetrahydrofolate--homocysteine methyltransferase: bpln_1g33060, bpln_1g33070.
- 2-(2'-Methylthio)ethylmalic acid <=> 3-(2'-Methylthio)ethylmalic acid (R08620, EC 4.2.1.170). Catalysed by 3-isopropylmalate/(R)-2-methylmalate dehydratase large subunit: bpln_1g04010, bpln_1g04090, bpln_2g17830, bpln_2g18870.
- 2-Oxo-5-methylthiopentanoic acid <=> Homomethionine. 2-Oxo-5-methylthiopentanoic acid + L-Amino acid <=> Homomethionine + 2-Oxo acid (R08622, EC 2.6.1.-). Catalysed by branched-chain amino acid aminotransferase: bpln_1g15530, bpln_2g02920, bpln_2g04270, bpln_2g08420.
- L-Homocysteine <=> L-Methionine. 5-Methyltetrahydropteroyltri-L-glutamate + L-Homocysteine <=> Tetrahydropteroyltri-L-glutamate + L-Methionine (R04405, EC 2.1.1.14). Catalysed by 5-methyltetrahydropteroyltriglutamate--homocysteine methyltransferase: bpln_2g03820.
- D-Glycerate <=> 2-Phospho-D-glycerate. D-Glycerate + ATP <=> 2-Phospho-D-glycerate + ADP (R08572, EC 2.7.1.165). Catalysed by glycerate 2-kinase: bpln_1g22670.
- 2-Phospho-D-glycerate <=> Phosphoenolpyruvate. 2-Phospho-D-glycerate <=> Phosphoenolpyruvate + H2O (R00658, EC 4.2.1.11). Catalysed by enolase 1/2/3: bpln_1g25380.
- 2-Phospho-D-glycerate <=> 3-Phospho-D-glycerate (R01518, EC 5.4.2.11). Catalysed by 2,3-bisphosphoglycerate-dependent phosphoglycerate mutase: bpln_1g32550; 2,3-bisphosphoglycerate-dependent phosphoglycerate mutase: bpln_1g05460.
- Ammonia <=> L-Glutamine. L-Glutamine + H2O <=> L-Glutamate + Ammonia (R00256, EC 3.5.1.2, 3.5.1.38, 6.3.5.5). Catalysed by glutaminase: bpln_1g06990, bpln_2g24490; carbamoyl-phosphate synthase large subunit: bpln_1g11810; carbamoyl-phosphate synthase small subunit: bpln_1g11780; glutamin-(asparagin-)ase: bpln_1g06460.
- L-Proline <=> (S)-1-Pyrroline-5-carboxylate. L-Proline + NAD+ <=> (S)-1-Pyrroline-5-carboxylate + NADH + H+ (R01248, EC 1.5.1.2). Catalysed by pyrroline-5-carboxylate reductase: bpln_1g05890.
- L-Proline <=> (S)-1-Pyrroline-5-carboxylate. L-Proline + NADP+ <=> (S)-1-Pyrroline-5-carboxylate + NADPH + H+ (R01251, EC 1.5.1.2). Catalysed by pyrroline-5-carboxylate reductase: bpln_1g05890.
- L-Proline <=> (S)-1-Pyrroline-5-carboxylate. L-Proline + Quinone <=> (S)-1-Pyrroline-5-carboxylate + Hydroquinone (R01253, EC 1.5.5.2). Catalysed by RHH-type transcriptional regulator, proline utilization regulon repressor / proline dehydrogenase / delta 1-pyrroline-5-carboxylate dehydrogenase: bpln_1g00780.
- ATP + Glycerol <=> ADP + sn-Glycerol 3-phosphate (R00847, EC 2.7.1.30). Catalysed by glycerol kinase: bpln_1g31060.
- Links 1-Acylglycerol and Glycerol. 1-Acylglycerol + H2O <=> Glycerol + Fatty acid (R01351, EC 3.1.1.23). Catalysed by acylglycerol lipase: bpln_1g08840.
- Links D-Glyceraldehyde and D-Glycerate. D-Glyceraldehyde + NAD+ + H2O <=> D-Glycerate + NADH + H+ (R01752, EC 1.2.1.3). Catalysed by aldehyde dehydrogenase (NAD+): bpln_1g28420, bpln_2g16870, bpln_2g26180.
- Links Triacylglycerol and 1,2-Diacyl-sn-glycerol. Triacylglycerol + H2O <=> 1,2-Diacyl-sn-glycerol + Fatty acid (R02250, EC 3.1.1.3). Catalysed by triacylglycerol lipase: bpln_2g19180.
- Phosphatidate <=> CDP-diacylglycerol. CDP-diacylglycerol + H2O <=> CMP + Phosphatidate (R01797, EC 3.6.1.26). Catalysed by CDP-diacylglycerol pyrophosphatase: bpln_1g10830.
- CDP-diacylglycerol <=> Phosphatidylserine. CDP-diacylglycerol + L-Serine <=> CMP + Phosphatidylserine (R01800, EC 2.7.8.8). Catalysed by CDP-diacylglycerol---serine O-phosphatidyltransferase: bpln_1g27140.
- Phosphatidylserine <=> Phosphatidylethanolamine. Phosphatidylserine <=> Phosphatidylethanolamine + CO2 (R02055, EC 4.1.1.65). Catalysed by phosphatidylserine decarboxylase: bpln_1g21230, bpln_1g27150, bpln_2g00490.

Name of this pathway: Biosynthesis of secondary metabolites - Burkholderia plantarii ATCC 43733
KEGG pathway bpla01110
